Amino sugar and nucleotide sugar metabolism in Burkholderia cenocepacia (strain AU 1054)
Subsystem of Path2Models BMID000000141218, a genome-scale metabolic model of Burkholderia cenocepacia (strain AU 1054). It holds 34 reactions and 61 genes.
The model assigns no subsystems; reactions are grouped by the KEGG pathway of their KEGG reaction, so a group may be only a fragment of its pathway. Arrows are two-way because the pipeline did not curate directions.

1. GDP-mannose 4,6-hydro-lyase (GDP-4-dehydro-6-deoxy-D-mannose-forming), EC 4.2.1.47
   H2O + GDP-4-dehydro-6-deoxy-alpha-D-mannose(2-) <=> GDP-alpha-D-mannose  (intracellular)
   Genes: Bcen_0400 or Bcen_4397 or MetaCyc_GHKX_4471_MONOMER or MetaCyc_GHKX_407_MONOMER

2. GTP:alpha-D-mannose-1-phosphate guanylyltransferase, EC 2.7.7.13
   H(+) + GTP + alpha-D-mannose 1-phosphate(2-) <=> diphosphate(3-) + GDP-alpha-D-mannose  (intracellular)
   Genes: Bcen_0397 or Bcen_4160 or Bcen_4544 or MetaCyc_GHKX_404_MONOMER

3. GDP:D-mannose-1-phosphate guanylyltransferase, EC 2.7.7.22
   H(+) + GDP-alpha-D-mannose + phosphate <=> H(+) + GDP(2-) + alpha-D-mannose 1-phosphate(2-)  (intracellular)
   Genes: Bcen_0397 or Bcen_4160 or Bcen_4544 or MetaCyc_GHKX_4235_MONOMER or MetaCyc_GHKX_4619_MONOMER or MetaCyc_GHKX_404_MONOMER

4. D-mannose 6-phosphate 1,6-phosphomutase, EC 5.4.2.8
   alpha-D-mannose 1-phosphate(2-) <=> D-mannopyranose 6-phosphate(2-)  (intracellular)
   Genes: Bcen_0414 or MetaCyc_GHKX_421_MONOMER

5. D-mannose-6-phosphate aldose-ketose-isomerase, EC 5.3.1.8
   beta-D-fructofuranose 6-phosphate(2-) <=> D-mannopyranose 6-phosphate(2-)  (intracellular)
   Genes: Bcen_0397 or Bcen_4160 or Bcen_4544 or Bcen_5361 or MetaCyc_GHKX_406_MONOMER

6. UTP:alpha-D-glucose-1-phosphate uridylyltransferase, EC 2.7.7.9
   H(+) + diphosphate(3-) + UDP-D-glucose(2-) <=> H(+) + UTP (3-) + alpha-D-glucose 1-phosphate(2-)  (intracellular)
   Genes: Bcen_0958 or Bcen_4390 or MetaCyc_GHKX_4464_MONOMER or MetaCyc_GHKX_983_MONOMER

7. alpha-D-Glucose 1-phosphate 1,6-phosphomutase, EC 5.4.2.10, 5.4.2.2, 5.4.2.5, 5.4.2.6, 5.4.2.8
   alpha-D-glucose 6-phosphate(2-) <=> alpha-D-glucose 1-phosphate(2-)  (intracellular)
   Genes: Bcen_0414 or MetaCyc_GHKX_841_MONOMER

8. UDP-glucose:alpha-D-galactose-1-phosphate uridylyltransferase, EC 2.7.7.12
   alpha-D-galactose 1-phosphate(2-) + UDP-D-glucose(2-) <=> alpha-D-glucose 1-phosphate(2-) + UDP-alpha-D-galactose  (intracellular)

9. UDP-glucose 4-epimerase, EC 5.1.3.2
   UDP-D-glucose(2-) <=> UDP-alpha-D-galactose  (intracellular)
   Genes: Bcen_0406 or Bcen_0410 or MetaCyc_GHKX_417_MONOMER

10. UTP:N-acetyl-alpha-D-glucosamine-1-phosphate uridylyltransferase, EC 2.7.7.23
   H(+) + diphosphate(3-) + UDP-N-acetyl-alpha-D-glucosamine(2-) <=> H(+) + UTP (3-) + N-acetyl-alpha-D-glucosamine 1-phosphate(2-)  (intracellular)
   Genes: Bcen_2367 or MetaCyc_GHKX_2414_MONOMER

11. Acetyl-CoA:D-glucosamine-1-phosphate N-acetyltransferase, EC 2.3.1.157
   H(+) + CoA + N-acetyl-alpha-D-glucosamine 1-phosphate(2-) <=> acetyl-CoA(4-) + alpha-D-glucosamine 1-phosphate(1-)  (intracellular)
   Genes: Bcen_2367 or MetaCyc_GHKX_2414_MONOMER

12. acetyl-CoA:D-glucosamine-6-phosphate N-acetyltransferase, EC 2.3.1.4
   H(+) + CoA + N-acetyl-D-glucosamine 6-phosphate <=> acetyl-CoA(4-) + 2-ammonio-2-deoxy-D-glucopyranose 6-phosphate(1-)  (intracellular)
   Genes: Bcen_2211

13. L-glutamine:D-fructose-6-phosphate isomerase (deaminating), EC 2.6.1.16
   L-glutamine zwitterion + beta-D-fructofuranose 6-phosphate(2-) <=> 2-ammonio-2-deoxy-D-glucopyranose 6-phosphate(1-) + L-glutamate  (intracellular)
   Genes: Bcen_0846 or Bcen_2210 or Bcen_2368 or Bcen_4266 or MetaCyc_GHKX_4340_MONOMER or MetaCyc_GHKX_871_MONOMER or MetaCyc_GHKX_2257_MONOMER or MetaCyc_GHKX_2415_MONOMER

14. N-Acetyl-D-glucosamine-6-phosphate amidohydrolase, EC 3.5.1.25
   H2O + N-acetyl-D-glucosamine 6-phosphate <=> acetate + 2-ammonio-2-deoxy-D-glucopyranose 6-phosphate(1-)  (intracellular)
   Genes: Bcen_2211 or MetaCyc_GHKX_2258_MONOMER

15. D-Glucosamine 1-phosphate 1,6-phosphomutase, EC 5.4.2.10, 5.4.2.2
   alpha-D-glucosamine 1-phosphate(1-) <=> 2-ammonio-2-deoxy-D-glucopyranose 6-phosphate(1-)  (intracellular)
   Genes: Bcen_0818 or MetaCyc_GHKX_841_MONOMER

16. D-glucosamine-6-phosphate aminohydrolase (ketol isomerizing), EC 3.5.99.6
   H2O + 2-ammonio-2-deoxy-D-glucopyranose 6-phosphate(1-) <=> NH4(+) + beta-D-fructofuranose 6-phosphate(2-)  (intracellular)
   Genes: Bcen_0846 or Bcen_2210 or Bcen_2368 or Bcen_4266

17. alpha-D-Glucose 6-phosphate ketol-isomerase, EC 5.3.1.9
   beta-D-fructofuranose 6-phosphate(2-) <=> alpha-D-glucose 6-phosphate(2-)  (intracellular)
   Genes: Bcen_6162 or MetaCyc_GHKX_6259_MONOMER

18. ATP:alpha-D-glucose 6-phosphotransferase, EC 2.7.1.1, 2.7.1.2
   H(+) + alpha-D-glucose 6-phosphate(2-) + ADP <=> ATP + alpha-D-glucose  (intracellular)
   Genes: Bcen_0486

19. Polyphosphate:D-glucose 6-phosphotransferase, EC 2.7.1.63
   an oligophosphate + alpha-D-glucose <=> an oligophosphate + alpha-D-glucose 6-phosphate(2-)  (intracellular)
   Genes: Bcen_0486

20. ATP:D-fructose 6-phosphotransferase, EC 2.7.1.1, 2.7.1.4
   H(+) + ADP + beta-D-fructofuranose 6-phosphate(2-) <=> beta-D-fructofuranose + ATP  (intracellular)
   Genes: Bcen_1060 or Bcen_1987 or Bcen_2360

21. UDP-N-acetyl-D-glucosamine 2-epimerase, EC 3.2.1.-, 3.2.1.183, 5.1.3.14
   H2O + UDP-N-acetyl-alpha-D-glucosamine(2-) <=> H(+) + UDP + N-acetyl-alpha-D-mannosamine  (intracellular)
   Genes: Bcen_0854

22. UDP-4-deoxy-4-formamido-L-arabinose:undecaprenyl-phosphate 4-deoxy-4-formamido-L-arabinosyltransferase, EC 2.4.2.-, 2.7.8.30, 2.7.8.-
   UDP-4-deoxy-4-formamido-beta-L-arabinose + ditrans,octacis-undecaprenyl phosphate <=> 4-deoxy-4-formamido-alpha-L-arabinopyranosyl di-trans,octa-cis-undecaprenyl phosphate + UDP  (intracellular)
   Genes: Bcen_6219

23. UDP-N-acetyl-D-glucosamine 2-epimerase, EC 5.1.3.14
   UDP-N-acetyl-alpha-D-glucosamine(2-) <=> UDP-N-acetyl-alpha-D-mannosamine  (intracellular)
   Genes: Bcen_0854 or MetaCyc_GHKX_879_MONOMER

24. Phosphoenolpyruvate:UDP-N-acetyl-D-glucosamine 1-carboxyvinyl-transferase, EC 2.5.1.7
   UDP-N-acetyl-alpha-D-glucosamine(2-) + phosphoenolpyruvate <=> UDP-N-acetyl-3-O-(1-carboxylatovinyl)-alpha-D-glucosamine + phosphate  (intracellular)
   Genes: Bcen_2684 or Bcen_3974 or MetaCyc_GHKX_4049_MONOMER or MetaCyc_GHKX_2739_MONOMER

25. UDP-N-acetylmuramate:NADP+ oxidoreductase, EC 1.1.1.158
   H(+) + NADH(2-) + UDP-N-acetyl-3-O-(1-carboxylatovinyl)-alpha-D-glucosamine <=> UDP-N-acetyl-alpha-D-muramate + NAD(+)  (intracellular)
   Genes: Bcen_1943

26. UDP-glucose:NAD+ 6-oxidoreductase, EC 1.1.1.22
   H2O + UDP-D-glucose(2-) + 2 NAD(+) <=> 3 H(+) + 2 NADH(2-) + UDP-alpha-D-glucuronate(3-)  (intracellular)
   Genes: Bcen_0572 or Bcen_4542 or MetaCyc_GHKX_4617_MONOMER or MetaCyc_GHKX_588_MONOMER

27. CDP-4-dehydro-3,6-dideoxy-D-glucose:NAD+ 3-oxydoreductase, EC 1.17.1.1
   H(+) + NADH(2-) + CDP-4-dehydro-6-deoxy-D-glucose(2-) <=> CDP-4-dehydro-3,6-dideoxy-D-glucose(2-) + H2O + NAD(+)  (intracellular)
   Genes: Bcen_1879

28. CDP-4-dehydro-3,6-dideoxy-D-glucose:NADP+ 3-oxydoreductase, EC 1.17.1.1
   H(+) + CDP-4-dehydro-6-deoxy-D-glucose(2-) + NADPH <=> CDP-4-dehydro-3,6-dideoxy-D-glucose(2-) + H2O + NADP(+)  (intracellular)
   Genes: Bcen_1879

29. UDP-N-acetylmuramate:NADP+ oxidoreductase, EC 1.1.1.158
   H(+) + UDP-N-acetyl-3-O-(1-carboxylatovinyl)-alpha-D-glucosamine + NADPH <=> NADP(+) + UDP-N-acetyl-alpha-D-muramate  (intracellular)
   Genes: Bcen_1943 or MetaCyc_GHKX_1988_MONOMER

30. chitobiose N-acetylglucosaminohydrolase, EC 3.2.1.52
   N,N'-diacetylchitobiose + H2O <=> 2 N-acetyl-D-glucosamine  (intracellular)
   Genes: Bcen_0659 or Bcen_2206 or MetaCyc_GHKX_677_MONOMER or MetaCyc_GHKX_2253_MONOMER

31. D-Mannitol:NAD+ 2-oxidoreductase, EC 3.2.1.14
   H2O + chitin <=> N-acetyl-D-glucosamine + chitin  (intracellular)
   Genes: Bcen_1190

32. [1,4-(N-Acetyl-beta-D-glucosaminyl)]n glycanohydrolase, EC 3.2.1.14
   H2O + chitin <=> N-acetyl-D-glucosaminide + chitin  (intracellular)
   Genes: Bcen_1190

33. Protein-N(pai)-phosphohistidine:sugar N(pai)-phosphotransferase, EC 2.7.1.69
   2 H(+) + N-acetyl-D-glucosamine 6-phosphate + Protein histidine <=> N-acetyl-D-glucosamine + Protein N(pi)-phospho-L-histidine  (intracellular)
   Genes: Bcen_2207

34. N-acetylmuramate 6-phosphate hydro-lyase (N-acetyl-D-glucosamine 6-phosphate forming), EC 4.2.1.126
   (R)-lactate + N-acetyl-D-glucosamine 6-phosphate <=> N-acetyl-beta-muramate 6-phosphate + H2O  (intracellular)

Genes: Bcen_6162, MetaCyc_GHKX_6259_MONOMER, Bcen_0414, MetaCyc_GHKX_841_MONOMER, Bcen_0486, Bcen_0958, Bcen_4390, MetaCyc_GHKX_4464_MONOMER, MetaCyc_GHKX_983_MONOMER, Bcen_0572, Bcen_4542, MetaCyc_GHKX_4617_MONOMER, MetaCyc_GHKX_588_MONOMER, Bcen_1060, Bcen_1987, Bcen_2360, Bcen_0397, Bcen_4160, Bcen_4544, Bcen_5361, MetaCyc_GHKX_406_MONOMER, MetaCyc_GHKX_421_MONOMER, Bcen_0400, Bcen_4397, MetaCyc_GHKX_4471_MONOMER, MetaCyc_GHKX_407_MONOMER, MetaCyc_GHKX_404_MONOMER, Bcen_0406, Bcen_0410, MetaCyc_GHKX_417_MONOMER, Bcen_0846, Bcen_2210, Bcen_2368, Bcen_4266, MetaCyc_GHKX_4340_MONOMER, MetaCyc_GHKX_871_MONOMER, MetaCyc_GHKX_2257_MONOMER, MetaCyc_GHKX_2415_MONOMER, Bcen_2367, MetaCyc_GHKX_2414_MONOMER, Bcen_0854, Bcen_2211, MetaCyc_GHKX_2258_MONOMER, Bcen_0818, Bcen_6219, MetaCyc_GHKX_879_MONOMER, Bcen_2684, Bcen_3974, MetaCyc_GHKX_4049_MONOMER, MetaCyc_GHKX_2739_MONOMER, Bcen_1943, MetaCyc_GHKX_1988_MONOMER, Bcen_0659, Bcen_2206, MetaCyc_GHKX_677_MONOMER, MetaCyc_GHKX_2253_MONOMER, Bcen_1190, Bcen_2207, Bcen_1879, MetaCyc_GHKX_4235_MONOMER, MetaCyc_GHKX_4619_MONOMER